A KEGG organism pathway
Organism: Balearica regulorum gibbericeps (East African grey crowned-crane) (Eukaryotes > Animals > Birds > other Neoaves)
The steps and any description are KEGG's general ones. This genome's genes are matched to them by orthology.
Only part of this genome's gene assignments is listed here. (part 1 of 2)

[Reaction sequence 1]
Step 1: Dimethylallyl diphosphate + Isopentenyl diphosphate <=> Geranyl diphosphate. Dimethylallyl diphosphate + Isopentenyl diphosphate <=> Diphosphate + Geranyl diphosphate (R01658, EC 2.5.1.1). Catalysed by farnesyl diphosphate synthase: FDPS (104634992); geranylgeranyl diphosphate synthase, type III: GGPS1 (104631319).
Step 2: Geranyl diphosphate + Isopentenyl diphosphate <=> trans,trans-Farnesyl diphosphate. Geranyl diphosphate + Isopentenyl diphosphate <=> Diphosphate + trans,trans-Farnesyl diphosphate (R02003, EC 2.5.1.10). Catalysed by farnesyl diphosphate synthase: FDPS; geranylgeranyl diphosphate synthase, type III: GGPS1.
Step 3: trans,trans-Farnesyl diphosphate + Isopentenyl diphosphate <=> Geranylgeranyl diphosphate. trans,trans-Farnesyl diphosphate + Isopentenyl diphosphate <=> Diphosphate + Geranylgeranyl diphosphate (R02061, EC 2.5.1.29). Catalysed by geranylgeranyl diphosphate synthase, type III: GGPS1.

[Reaction sequence 2 (genes listed for only part of it)]
Step 1: L-Glutamate <=> L-Glutamyl-tRNA(Glu). tRNA(Glu) + L-Glutamate + ATP <=> L-Glutamyl-tRNA(Glu) + Diphosphate + AMP (R05578, EC 6.1.1.17). Catalysed by glutamyl-tRNA synthetase: EARS2 (104629464); bifunctional glutamyl/prolyl-tRNA synthetase: EPRS1 (104634160).
Step 2: L-Glutamyl-tRNA(Glu) <=> (S)-4-Amino-5-oxopentanoate. Reaction R04109.
Step 3: (S)-4-Amino-5-oxopentanoate <=> 5-Aminolevulinate. Reaction R02272.
Step 4: 5-Aminolevulinate <=> Porphobilinogen. 2 5-Aminolevulinate <=> Porphobilinogen + 2 H2O (R00036, EC 4.2.1.24). Catalysed by porphobilinogen synthase: ALAD (104638696).
Step 5: Porphobilinogen <=> Hydroxymethylbilane. 4 Porphobilinogen + H2O <=> Hydroxymethylbilane + 4 Ammonia (R00084, EC 2.5.1.61). Catalysed by hydroxymethylbilane synthase: HMBS (104630042).
Step 6: Hydroxymethylbilane <=> Uroporphyrinogen III. Hydroxymethylbilane <=> Uroporphyrinogen III + H2O (R03165, EC 4.2.1.75). Catalysed by uroporphyrinogen-III synthase: UROS (104643194).
Step 7: Uroporphyrinogen III <=> Coproporphyrinogen III. Uroporphyrinogen III <=> Coproporphyrinogen III + 4 CO2 (R03197, EC 4.1.1.37). Catalysed by uroporphyrinogen decarboxylase: UROD (104630224).
Step 8: Coproporphyrinogen III <=> Protoporphyrinogen IX. Reaction R03220 or R06895.
Step 9: Protoporphyrinogen IX => Protoporphyrin. Reaction R03222 or R09489 or R12605.
Step 10: Protoporphyrin <=> Heme. Protoporphyrin + Fe2+ <=> Heme + 2 H+ (R00310, EC 4.98.1.1). Catalysed by protoporphyrin/coproporphyrin ferrochelatase: FECH (104630131).

[Reaction sequence 3 (genes listed for only part of it)]
Step 1: Acetyl-CoA <=> Acetoacetyl-CoA. 2 Acetyl-CoA <=> CoA + Acetoacetyl-CoA (R00238, EC 2.3.1.16, 2.3.1.9). Catalysed by acetyl-CoA C-acetyltransferase: ACAT2 (104629977), ACAT1 (104630364); acetyl-CoA acyltransferase 2: ACAA2 (104633145); acetyl-CoA acyltransferase: HADHB (104636705); acetyl-CoA acyltransferase 1: ACAA1 (104644112).
Step 2: Acetoacetyl-CoA + Acetyl-CoA <=> (S)-3-Hydroxy-3-methylglutaryl-CoA. (S)-3-Hydroxy-3-methylglutaryl-CoA + CoA <=> Acetyl-CoA + H2O + Acetoacetyl-CoA (R01978, EC 2.3.3.10). Catalysed by hydroxymethylglutaryl-CoA synthase: HMGCS1 (104630086).
Step 3: (S)-3-Hydroxy-3-methylglutaryl-CoA <=> (R)-Mevalonate. (R)-Mevalonate + CoA + 2 NADP+ <=> (S)-3-Hydroxy-3-methylglutaryl-CoA + 2 NADPH + 2 H+ (R02082, EC 1.1.1.34). Catalysed by hydroxymethylglutaryl-CoA reductase (NADPH): HMGCR (104636134).
Step 4: (R)-Mevalonate <=> (R)-5-Phosphomevalonate. ATP + (R)-Mevalonate <=> ADP + (R)-5-Phosphomevalonate (R02245, EC 2.7.1.36). Catalysed by mevalonate kinase: MVK (104630383).
Step 5: (R)-5-Phosphomevalonate <=> (R)-5-Diphosphomevalonate. Reaction R03245.
Step 6: (R)-5-Diphosphomevalonate <=> Isopentenyl diphosphate. Reaction R01121.
Step 7: Isopentenyl diphosphate <=> Dimethylallyl diphosphate (R01123, EC 5.3.3.2). Catalysed by isopentenyl-diphosphate Delta-isomerase: IDI1 (104630889).

[Further reactions]
* Obtusifoliol <=> 4alpha-Methyl-5alpha-ergosta-8,14,24(28)-trien-3beta-ol. Obtusifoliol + 3 [Reduced NADPH---hemoprotein reductase] + 3 Oxygen <=> 4alpha-Methyl-5alpha-ergosta-8,14,24(28)-trien-3beta-ol + Formate + 3 [Oxidized NADPH---hemoprotein reductase] + 4 H2O (R05731, EC 1.14.14.154). Catalysed by sterol 14alpha-demethylase: CYP51A1 (104636085).
* 5-Dehydroavenasterol <=> Isofucosterol (R07487, EC 1.3.1.21). Catalysed by 7-dehydrocholesterol reductase: DHCR7 (104633339).
* Isofucosterol <=> beta-Sitosterol. Isofucosterol + NADPH + H+ <=> beta-Sitosterol + NADP+ (R07488, EC 1.3.1.-). Catalysed by Delta24-sterol reductase: DHCR24 (104638083).
* 5-Dehydroepisterol <=> 24-Methylenecholesterol (R07492, EC 1.3.1.21). Catalysed by 7-dehydrocholesterol reductase: DHCR7.
* 24-Methylenecholesterol <=> Campesterol. 24-Methylenecholesterol + NADPH + H+ <=> Campesterol + NADP+ (R07493, EC 1.3.1.-). Catalysed by Delta24-sterol reductase: DHCR24.
* trans,trans-Farnesyl diphosphate <=> Presqualene diphosphate. 2 trans,trans-Farnesyl diphosphate <=> Diphosphate + Presqualene diphosphate (R00702, EC 2.5.1.21). Catalysed by farnesyl-diphosphate farnesyltransferase: FDFT1 (104638924).
* Presqualene diphosphate <=> Squalene. Presqualene diphosphate + NADPH + H+ <=> Diphosphate + Squalene + NADP+ (R02872, EC 2.5.1.21). Catalysed by farnesyl-diphosphate farnesyltransferase: FDFT1.
* Squalene <=> (S)-2,3-Epoxysqualene. Squalene + Oxygen + [Reduced NADPH---hemoprotein reductase] <=> (S)-2,3-Epoxysqualene + [Oxidized NADPH---hemoprotein reductase] + H2O (R02874, EC 1.14.14.17). Catalysed by squalene monooxygenase: SQLE (104629202).
* (S)-2,3-Epoxysqualene <=> Lanosterol (R03199, EC 5.4.99.7). Catalysed by lanosterol synthase: LSS (104638911).
* Lanosterol <=> 4,4-Dimethyl-5alpha-cholesta-8,14,24-trien-3beta-ol. Lanosterol + 3 [Reduced NADPH---hemoprotein reductase] + 3 Oxygen <=> 4,4-Dimethyl-5alpha-cholesta-8,14,24-trien-3beta-ol + Formate + 3 [Oxidized NADPH---hemoprotein reductase] + 4 H2O (R05640, EC 1.14.14.154). Catalysed by sterol 14alpha-demethylase: CYP51A1.
* 4,4-Dimethyl-5alpha-cholesta-8,14,24-trien-3beta-ol <=> 14-Demethyllanosterol. 14-Demethyllanosterol + NADP+ <=> 4,4-Dimethyl-5alpha-cholesta-8,14,24-trien-3beta-ol + NADPH + H+ (R05639, EC 1.3.1.70). Catalysed by Delta14-sterol reductase (lamin-B receptor): LBR (104629188).
* 14-Demethyllanosterol <=> 4alpha-Methylzymosterol-4-carboxylate. 14-Demethyllanosterol + 6 Ferrocytochrome b5 + 3 Oxygen + 6 H+ <=> 4alpha-Methylzymosterol-4-carboxylate + 6 Ferricytochrome b5 + 4 H2O (R07509, EC 1.14.18.9). Catalysed by methylsterol monooxygenase: MSMO1 (104630936).
* 4alpha-Methylzymosterol-4-carboxylate <=> 3-Keto-4-methylzymosterol. 4alpha-Methylzymosterol-4-carboxylate + NADP+ <=> 3-Keto-4-methylzymosterol + NADPH + H+ + CO2 (R07494, EC 1.1.1.170). Catalysed by sterol-4alpha-carboxylate 3-dehydrogenase (decarboxylating): NSDHL (104640030).
* 3-Keto-4-methylzymosterol <=> 4alpha-Methylzymosterol. 3-Keto-4-methylzymosterol + NADPH + H+ <=> 4alpha-Methylzymosterol + NADP+ (R07495, EC 1.1.1.270). Catalysed by 17beta-estradiol 17-dehydrogenase / 3beta-hydroxysteroid 3-dehydrogenase: HSD17B7 (104629966).
* 4alpha-Methylzymosterol <=> 4alpha-Carboxy-5alpha-cholesta-8,24-dien-3beta-ol. 4alpha-Methylzymosterol + 6 Ferrocytochrome b5 + 3 Oxygen + 6 H+ <=> 4alpha-Carboxy-5alpha-cholesta-8,24-dien-3beta-ol + 6 Ferricytochrome b5 + 4 H2O (R12403, EC 1.14.18.9). Catalysed by methylsterol monooxygenase: MSMO1.
* 4alpha-Carboxy-5alpha-cholesta-8,24-dien-3beta-ol <=> Zymosterone. 4alpha-Carboxy-5alpha-cholesta-8,24-dien-3beta-ol + NADP+ <=> Zymosterone + NADPH + H+ + CO2 (R12404, EC 1.1.1.170). Catalysed by sterol-4alpha-carboxylate 3-dehydrogenase (decarboxylating): NSDHL.
* Zymosterone <=> Zymosterol. Zymosterone + NADPH + H+ <=> Zymosterol + NADP+ (R12405, EC 1.1.1.270). Catalysed by 17beta-estradiol 17-dehydrogenase / 3beta-hydroxysteroid 3-dehydrogenase: HSD17B7.
* OPC8-CoA <=> trans-2-Enoyl-OPC8-CoA. OPC8-CoA + FAD <=> trans-2-Enoyl-OPC8-CoA + FADH2 (R07888, EC 1.3.3.6). Catalysed by acyl-CoA oxidase: ACOX1 (104639150), ABLIM2 (104642421).
* 3-Oxo-OPC8-CoA <=> OPC6-CoA. OPC6-CoA + Acetyl-CoA <=> CoA + 3-Oxo-OPC8-CoA (R07891, EC 2.3.1.16). Catalysed by acetyl-CoA acyltransferase 1: ACAA1.
* OPC6-CoA <=> trans-2-Enoyl-OPC6-CoA. OPC6-CoA + FAD <=> trans-2-Enoyl-OPC6-CoA + FADH2 (R07892, EC 1.3.3.6). Catalysed by acyl-CoA oxidase: ACOX1, ABLIM2.
* 3-Oxo-OPC6-CoA <=> OPC4-CoA. OPC4-CoA + Acetyl-CoA <=> CoA + 3-Oxo-OPC6-CoA (R07895, EC 2.3.1.16). Catalysed by acetyl-CoA acyltransferase 1: ACAA1.
* OPC4-CoA <=> trans-2-Enoyl-OPC4-CoA. OPC4-CoA + FAD <=> trans-2-Enoyl-OPC4-CoA + FADH2 (R07896, EC 1.3.3.6). Catalysed by acyl-CoA oxidase: ACOX1, ABLIM2.
* 3-Oxo-OPC4-CoA <=> (+)-7-Isojasmonic acid CoA. (+)-7-Isojasmonic acid CoA + Acetyl-CoA <=> CoA + 3-Oxo-OPC4-CoA (R07899, EC 2.3.1.16). Catalysed by acetyl-CoA acyltransferase 1: ACAA1.
* 3-Methyl-2-oxobutanoic acid <=> L-Valine. L-Valine + 2-Oxoglutarate <=> 3-Methyl-2-oxobutanoic acid + L-Glutamate (R01214, EC 2.6.1.42). Catalysed by branched-chain amino acid aminotransferase: BCAT1 (104643101).
* (S)-3-Methyl-2-oxopentanoic acid <=> L-Isoleucine. L-Isoleucine + 2-Oxoglutarate <=> (S)-3-Methyl-2-oxopentanoic acid + L-Glutamate (R02199, EC 2.6.1.42). Catalysed by branched-chain amino acid aminotransferase: BCAT1.
* Glycolate + Oxygen <=> Glyoxylate + Hydrogen peroxide (R00475, EC 1.1.3.15). Catalysed by (S)-2-hydroxy-acid oxidase: HAO1 (104635214), HAO2 (104641479).
* Hydrogen peroxide <=> Oxygen. 2 Hydrogen peroxide <=> Oxygen + 2 H2O (R00009, EC 1.11.1.6). Catalysed by catalase: CAT (104634229).
* Glycine <=> L-Serine. 5,10-Methylenetetrahydrofolate + Glycine + H2O <=> Tetrahydrofolate + L-Serine (R00945, EC 2.1.2.1). Catalysed by glycine hydroxymethyltransferase: SHMT2 (104639775), SHMT1 (104641211).
* Hydroxypyruvate <=> D-Glycerate. D-Glycerate + NAD+ <=> Hydroxypyruvate + NADH + H+ (R01388, EC 1.1.1.81). Catalysed by glyoxylate/hydroxypyruvate reductase: GRHPR (104635822).
* Hydroxypyruvate <=> D-Glycerate. D-Glycerate + NADP+ <=> Hydroxypyruvate + NADPH + H+ (R01392, EC 1.1.1.79, 1.1.1.81). Catalysed by glyoxylate/hydroxypyruvate reductase: GRHPR.
* Glycine <=> Ammonia. Glycine + Tetrahydrofolate + NAD+ <=> 5,10-Methylenetetrahydrofolate + Ammonia + CO2 + NADH + H+ (R01221, EC 1.4.1.27). Catalysed by glycine cleavage system P protein (glycine dehydrogenase): GLDC (104639522); dihydrolipoyl dehydrogenase: DLD (104638967); glycine cleavage system H protein: GCSH (104634510).
* alpha-D-Sedoheptulopyranose 7-phosphate <=> 2-epi-5-epi-Valiolone. alpha-D-Sedoheptulopyranose 7-phosphate <=> 2-epi-5-epi-Valiolone + Orthophosphate (R10937, EC 4.2.3.152). Catalysed by 2-epi-5-epi-valiolone synthase: 104634411.
* Riboflavin <=> FMN. ATP + Riboflavin <=> ADP + FMN (R00549, EC 2.7.1.26). Catalysed by riboflavin kinase: 104630781, 104635636.
* 4-Hydroxybenzoate + all-trans-Polyprenyl diphosphate <=> 4-Hydroxy-3-polyprenylbenzoate. all-trans-Polyprenyl diphosphate + 4-Hydroxybenzoate <=> 4-Hydroxy-3-polyprenylbenzoate + Diphosphate (R05000, EC 2.5.1.39). Catalysed by 4-hydroxybenzoate polyprenyltransferase: COQ2 (104641808).
* 2-Methoxy-6-all-trans-polyprenyl-1,4-benzoquinol <=> 5-Methoxy-2-methyl-3-(all-trans-polyprenyl)benzene-1,4-diol. S-Adenosyl-L-methionine + 2-Methoxy-6-all-trans-polyprenyl-1,4-benzoquinol <=> S-Adenosyl-L-homocysteine + 5-Methoxy-2-methyl-3-(all-trans-polyprenyl)benzene-1,4-diol (R09737, EC 2.1.1.201). Catalysed by 2-methoxy-6-polyprenyl-1,4-benzoquinol methylase: COQ5 (104636111).
* 5-Methoxy-2-methyl-3-(all-trans-polyprenyl)benzene-1,4-diol <=> 3-Demethylubiquinol. 5-Methoxy-2-methyl-3-(all-trans-polyprenyl)benzene-1,4-diol + Reduced acceptor + Oxygen <=> 3-Demethylubiquinol + Acceptor + H2O (R12067, EC 1.14.99.60). Catalysed by 3-demethoxyubiquinol 3-hydroxylase: COQ7 (104640761).
* D-Mannose 6-phosphate <=> D-Mannose 1-phosphate (R01818, EC 5.4.2.8). Catalysed by phosphomannomutase: PMM2 (104629917), PMM1 (104633586).
* D-Mannose 1-phosphate <=> GDP-mannose. GTP + D-Mannose 1-phosphate <=> Diphosphate + GDP-mannose (R00885, EC 2.7.7.13). Catalysed by mannose-1-phosphate guanylyltransferase: GMPPA (104643314).
* Glycine <=> 5-Aminolevulinate. Succinyl-CoA + Glycine <=> 5-Aminolevulinate + CoA + CO2 (R00830, EC 2.3.1.37). Catalysed by 5-aminolevulinate synthase: ALAS1 (104638635).
* L-Methionine <=> S-Adenosyl-L-methionine. Orthophosphate + Diphosphate + S-Adenosyl-L-methionine <=> ATP + L-Methionine + H2O (R00177, EC 2.5.1.6). Catalysed by S-adenosylmethionine synthetase: MAT2B (104637488), MAT1A (104641673), 104642792.
* L-Tryptophan <=> Tryptamine. L-Tryptophan <=> Tryptamine + CO2 (R00685, EC 4.1.1.105, 4.1.1.28). Catalysed by aromatic-L-amino-acid/L-tryptophan decarboxylase: DDC (104637136).
* Citrate <=> cis-Aconitate. Citrate <=> cis-Aconitate + H2O (R01325, EC 4.2.1.3). Catalysed by aconitate hydratase: ACO2 (104629683), ACO1 (104640454).
* cis-Aconitate <=> Isocitrate. Isocitrate <=> cis-Aconitate + H2O (R01900, EC 4.2.1.3). Catalysed by aconitate hydratase: ACO2, ACO1.
* (S)-Malate <=> Oxaloacetate. (S)-Malate + NAD+ <=> Oxaloacetate + NADH + H+ (R00342, EC 1.1.1.37). Catalysed by malate dehydrogenase: MDH1 (104630254); malate dehydrogenase: MDH2 (104635666).
* Ammonia <=> L-Glutamine. ATP + L-Glutamate + Ammonia <=> ADP + Orthophosphate + L-Glutamine (R00253, EC 6.3.1.2). Catalysed by glutamine synthetase: 104631947, GLUL (104643553).
* Carbamoyl phosphate <=> L-Citrulline. Carbamoyl phosphate + L-Ornithine <=> Orthophosphate + L-Citrulline (R01398, EC 2.1.3.3). Catalysed by ornithine carbamoyltransferase: OTC (104634747).
* L-Aspartate <=> beta-Alanine. L-Aspartate <=> beta-Alanine + CO2 (R00489, EC 4.1.1.11, 4.1.1.15). Catalysed by glutamate decarboxylase: GAD1 (104642262); sulfinoalanine decarboxylase / aspartate 1-decarboxylase: GADL1 (104639133).
* dTDP-glucose <=> dTDP-4-oxo-6-deoxy-D-glucose. dTDP-glucose <=> dTDP-4-oxo-6-deoxy-D-glucose + H2O (R06513, EC 4.2.1.46). Catalysed by dTDP-glucose 4,6-dehydratase: TGDS (104633558).
* Phenylpyruvate <=> L-Phenylalanine. L-Phenylalanine + 2-Oxoglutarate <=> Phenylpyruvate + L-Glutamate (R00694, EC 2.6.1.1, 2.6.1.5). Catalysed by tyrosine aminotransferase: TAT (104629798); aspartate aminotransferase, cytoplasmic: GOT1 (104638033); aspartate aminotransferase, mitochondrial: GOT2 (104630098).
* 24-Methylenecholesterol <=> 24-epi-Campesterol. 24-Methylenecholesterol + NADPH + H+ <=> 24-epi-Campesterol + NADP+ (R11096, EC 1.3.1.-). Catalysed by Delta24-sterol reductase: DHCR24.
* trans,trans-Farnesyl diphosphate <=> ditrans,polycis-Polyprenyl diphosphate. trans,trans-Farnesyl diphosphate + n Isopentenyl diphosphate <=> ditrans,polycis-Polyprenyl diphosphate + n Diphosphate (R05556, EC 2.5.1.87). Catalysed by ditrans,polycis-polyprenyl diphosphate synthase: DHDDS (104635711); dehydrodolichyl diphosphate syntase complex subunit NUS1: NUS1 (104630721).
* trans,trans-Farnesyl diphosphate <=> all-trans-Decaprenyl diphosphate. trans,trans-Farnesyl diphosphate + 7 Isopentenyl diphosphate <=> all-trans-Decaprenyl diphosphate + 7 Diphosphate (R09249, EC 2.5.1.91). Catalysed by decaprenyl-diphosphate synthase subunit 1: PDSS1 (104629956).
* trans,trans-Farnesyl diphosphate <=> S-Farnesyl protein. trans,trans-Farnesyl diphosphate + Protein-cysteine <=> S-Farnesyl protein + Diphosphate (R09844, EC 2.5.1.58). Catalysed by protein farnesyltransferase/geranylgeranyltransferase type-1 subunit alpha: FNTA (104630285).
* Protein C-terminal S-farnesyl-L-cysteine <=> Protein C-terminal S-farnesyl-L-cysteine methyl ester. S-Adenosyl-L-methionine + Protein C-terminal S-farnesyl-L-cysteine <=> S-Adenosyl-L-homocysteine + Protein C-terminal S-farnesyl-L-cysteine methyl ester (R04496, EC 2.1.1.100). Catalysed by protein-S-isoprenylcysteine O-methyltransferase: ICMT (104629366).
* Farnesylcysteine <=> 2-trans,6-trans-Farnesal. Farnesylcysteine + Oxygen + H2O <=> 2-trans,6-trans-Farnesal + L-Cysteine + Hydrogen peroxide (R09562, EC 1.8.3.5, 1.8.3.6). Catalysed by prenylcysteine oxidase / farnesylcysteine lyase: PCYOX1 (104634718).
* Lanosterol <=> 4,4-Dimethyl-5alpha-cholesta-8,14,24-trien-3beta-ol. Lanosterol + 6 Reduced ferredoxin + 6 H+ + 3 Oxygen <=> 4,4-Dimethyl-5alpha-cholesta-8,14,24-trien-3beta-ol + Formate + 6 Oxidized ferredoxin + 4 H2O (R12323, EC 1.14.15.36). Catalysed by sterol 14alpha-demethylase: CYP51A1.
* Zymosterol <=> 5alpha-Cholest-8-en-3beta-ol. Zymosterol + NADPH + H+ <=> 5alpha-Cholest-8-en-3beta-ol + NADP+ (R07498, EC 1.3.1.72). Catalysed by Delta24-sterol reductase: DHCR24.
* Acyl-carrier protein + Malonyl-CoA <=> Malonyl-[acyl-carrier protein]. Malonyl-CoA + Acyl-carrier protein <=> CoA + Malonyl-[acyl-carrier protein] (R01626, EC 2.3.1.39). Catalysed by [acyl-carrier-protein] S-malonyltransferase: MCAT (104629450).
* Acetyl-CoA + Oxaloacetate <=> Citrate. ATP + Citrate + CoA <=> ADP + Orthophosphate + Acetyl-CoA + Oxaloacetate (R00352, EC 2.3.3.8). Catalysed by ATP citrate (pro-S)-lyase: ACLY (104629830).
* Acetyl-CoA <=> Malonyl-CoA. ATP + Acetyl-CoA + HCO3- <=> ADP + Orthophosphate + Malonyl-CoA (R00742, EC 6.4.1.2). Catalysed by acetyl-CoA carboxylase / biotin carboxylase 2: ACACB (104637633); acetyl-CoA carboxylase / biotin carboxylase 1: ACACA (104633129).
* Acetaldehyde <=> Acetate. Acetaldehyde + NAD+ + H2O <=> Acetate + NADH + H+ (R00710, EC 1.2.1.3). Catalysed by aldehyde dehydrogenase (NAD+): ALDH2 (104637440); aldehyde dehydrogenase family 9 member A1: ALDH9A1 (104630005); aldehyde dehydrogenase family 7 member A1: ALDH7A1 (104643526).
* Acetate <=> Acetyl-CoA. ATP + Acetate + CoA <=> AMP + Diphosphate + Acetyl-CoA (R00235, EC 6.2.1.1). Catalysed by acetyl-CoA synthetase: 104633728, ACSS2 (104640295), ACSS1 (104642789).
* Propanoyl-CoA + Acetyl-CoA <=> 2-Methylacetoacetyl-CoA. Propanoyl-CoA + Acetyl-CoA <=> CoA + 2-Methylacetoacetyl-CoA (R00927, EC 2.3.1.16). Catalysed by acetyl-CoA acyltransferase 2: ACAA2; acetyl-CoA acyltransferase: HADHB; acetyl-CoA acyltransferase 1: ACAA1.
* cis-beta-D-Glucosyl-2-hydroxycinnamate <=> cis-2-Hydroxycinnamate. cis-beta-D-Glucosyl-2-hydroxycinnamate + H2O <=> cis-2-Hydroxycinnamate + D-Glucose (R04998, EC 3.2.1.21). Catalysed by beta-glucosidase: 104641356.
* Acetaldehyde <=> Acetate. Acetaldehyde + NADP+ + H2O <=> Acetate + NADPH + H+ (R00711, EC 1.2.1.5). Catalysed by aldehyde dehydrogenase (NAD(P)+): 104634770, 104641978.
* Very-long-chain acyl-CoA + Malonyl-CoA <=> Very-long-chain 3-oxoacyl-CoA. Very-long-chain acyl-CoA + Malonyl-CoA <=> Very-long-chain 3-oxoacyl-CoA + CO2 + CoA (R10825, EC 2.3.1.199). Catalysed by elongation of very long chain fatty acids protein 6: ELOVL3 (104630841), ELOVL6 (104643860); elongation of very long chain fatty acids protein 2: ELOVL2 (104630879); elongation of very long chain fatty acids protein 5: ELOVL5 (104640284); elongation of very long chain fatty acids protein 1: ELOVL1 (104643843); elongation of very long chain fatty acids protein 4: 104632214, ELOVL4 (104643549); elongation of very long chain fatty acids protein 7: ELOVL7 (104630297).
* Malonyl-CoA <=> Dodecanoyl-[acyl-carrier protein]. Malonyl-CoA + Acetyl-CoA <=> Dodecanoyl-[acyl-carrier protein] (R11671). Catalysed by [acyl-carrier-protein] S-malonyltransferase: MCAT.
* 4-Hydroxybenzoate + all-trans-Nonaprenyl diphosphate <=> 3-Nonaprenyl-4-hydroxybenzoate. all-trans-Nonaprenyl diphosphate + 4-Hydroxybenzoate <=> Diphosphate + 3-Nonaprenyl-4-hydroxybenzoate (R07273, EC 2.5.1.39). Catalysed by 4-hydroxybenzoate polyprenyltransferase: COQ2.
* (9Z,12Z,15Z)-Octadecatrienoic acid <=> Stearidonic acid. (9Z,12Z,15Z)-Octadecatrienoic acid + Reduced acceptor + Oxygen <=> Stearidonic acid + Acceptor + 2 H2O (R07861, EC 1.14.19.-). Catalysed by acyl-CoA 6-desaturase (Delta-6 desaturase): 104632474.
* L-Aspartate <=> Oxaloacetate. L-Aspartate + 2-Oxoglutarate <=> Oxaloacetate + L-Glutamate (R00355, EC 2.6.1.1). Catalysed by aspartate aminotransferase, cytoplasmic: GOT1; aspartate aminotransferase, mitochondrial: GOT2.
* Pyruvate <=> Phosphoenolpyruvate. ATP + Pyruvate <=> ADP + Phosphoenolpyruvate (R00200, EC 2.7.1.40). Catalysed by pyruvate kinase: PKM (104634593).
* Pyruvate <=> Acetyl-CoA. Pyruvate + CoA + NAD+ <=> Acetyl-CoA + CO2 + NADH + H+ (R00209, EC 1.2.1.104). Catalysed by pyruvate dehydrogenase E1 component subunit alpha: PDHA1 (104632542); pyruvate dehydrogenase E1 component subunit beta: PDHB (104642681); dihydrolipoyl dehydrogenase: DLD; pyruvate dehydrogenase E2 component (dihydrolipoyllysine-residue acetyltransferase): DLAT (104633193).
* Oxaloacetate <=> Phosphoenolpyruvate. GTP + Oxaloacetate <=> GDP + Phosphoenolpyruvate + CO2 (R00431, EC 4.1.1.32). Catalysed by phosphoenolpyruvate carboxykinase (GTP): PCK1 (104633187).
* Oxaloacetate <=> Phosphoenolpyruvate. ITP + Oxaloacetate <=> IDP + Phosphoenolpyruvate + CO2 (R00726, EC 4.1.1.32). Catalysed by phosphoenolpyruvate carboxykinase (GTP): PCK1.
* Sinapyl alcohol <=> Syringyl lignin (R03919, EC 1.11.1.7). Catalysed by peroxiredoxin 6: PRDX6 (104631630).
* 3,4-Dihydroxy-L-phenylalanine <=> Dopamine. 3,4-Dihydroxy-L-phenylalanine <=> Dopamine + CO2 (R02080, EC 4.1.1.28). Catalysed by aromatic-L-amino-acid/L-tryptophan decarboxylase: DDC.
* Dopamine <=> 3,4-Dihydroxyphenylacetaldehyde. Dopamine + H2O + Oxygen <=> 3,4-Dihydroxyphenylacetaldehyde + Ammonia + Hydrogen peroxide (R04300, EC 1.4.3.21, 1.4.3.4). Catalysed by monoamine oxidase: 104635932, 104635933; primary-amine oxidase: 104637102.
* L-Tyrosine <=> 3-(4-Hydroxyphenyl)pyruvate. L-Tyrosine + H2O + Oxygen <=> 3-(4-Hydroxyphenyl)pyruvate + Ammonia + Hydrogen peroxide (R00729, EC 1.4.3.2). Catalysed by L-amino-acid oxidase: IL4I1 (104643952).
* L-Tyrosine <=> 3,4-Dihydroxy-L-phenylalanine. L-Tyrosine + Oxygen <=> 3,4-Dihydroxy-L-phenylalanine + H2O (R00731, EC 1.14.18.1). Catalysed by tyrosinase: TYR (104632917).
* L-Tyrosine <=> 3-(4-Hydroxyphenyl)pyruvate. L-Tyrosine + 2-Oxoglutarate <=> 3-(4-Hydroxyphenyl)pyruvate + L-Glutamate (R00734, EC 2.6.1.1, 2.6.1.5). Catalysed by tyrosine aminotransferase: TAT; aspartate aminotransferase, cytoplasmic: GOT1; aspartate aminotransferase, mitochondrial: GOT2.
* L-Tyrosine <=> Tyramine. L-Tyrosine <=> Tyramine + CO2 (R00736, EC 4.1.1.28). Catalysed by aromatic-L-amino-acid/L-tryptophan decarboxylase: DDC.
* Tyramine <=> Dopamine. Tyramine + Oxygen + NADH + H+ <=> Dopamine + NAD+ + H2O (R02383, EC 1.14.18.1). Catalysed by tyrosinase: TYR.
* L-Tyrosine <=> 3,4-Dihydroxy-L-phenylalanine. L-Tyrosine + Tetrahydrobiopterin + Oxygen <=> 3,4-Dihydroxy-L-phenylalanine + 4a-Hydroxytetrahydrobiopterin (R07212, EC 1.14.16.2). Catalysed by tyrosine 3-monooxygenase: TH (104639472), 104642948.
* Coniferyl alcohol <=> Guaiacyl lignin (R02596, EC 1.11.1.7). Catalysed by peroxiredoxin 6: PRDX6.
* 4-Coumaryl alcohol <=> p-Hydroxyphenyl lignin (R04007, EC 1.11.1.7). Catalysed by peroxiredoxin 6: PRDX6.
* Dimethylallyl diphosphate <=> tRNA containing 6-isopentenyladenosine. Dimethylallyl diphosphate + tRNA adenine <=> Diphosphate + tRNA containing 6-isopentenyladenosine (R01122, EC 2.5.1.75). Catalysed by tRNA dimethylallyltransferase: TRIT1 (104643118).
* L-Histidine <=> Histamine. L-Histidine <=> Histamine + CO2 (R01167, EC 4.1.1.22). Catalysed by histidine decarboxylase: HDC (104634058).
* 2-Oxoglutarate <=> Succinyl-CoA. 2-Oxoglutarate + CoA + NAD+ <=> Succinyl-CoA + CO2 + NADH + H+ (R08549, EC 1.2.1.105). Catalysed by 2-oxoglutarate dehydrogenase E1 component: OGDH (104631895), OGDHL (104639390); dihydrolipoyl dehydrogenase: DLD; 2-oxoglutarate dehydrogenase E2 component (dihydrolipoamide succinyltransferase): DLST (104640838).
* L-Glutamate <=> L-Glutamyl 5-phosphate. ATP + L-Glutamate <=> ADP + L-Glutamyl 5-phosphate (R00239, EC 2.7.2.11). Catalysed by delta-1-pyrroline-5-carboxylate synthetase: ALDH18A1 (104639962).
* Uroporphyrinogen I <=> Coproporphyrinogen I. Uroporphyrinogen I <=> Coproporphyrinogen I + 4 CO2 (R04972, EC 4.1.1.37). Catalysed by uroporphyrinogen decarboxylase: UROD.
* Heme <=> Biliverdin. Heme + 3 [Reduced NADPH---hemoprotein reductase] + 3 Oxygen <=> Biliverdin + CO + Fe2+ + 3 [Oxidized NADPH---hemoprotein reductase] + 3 H2O (R00311, EC 1.14.14.18). Catalysed by heme oxygenase 1: HMOX1 (104640757); heme oxygenase 2: HMOX2 (104633711).
* Heme <=> Heme O. Heme + H2O + trans,trans-Farnesyl diphosphate <=> Heme O + Diphosphate (R07411, EC 2.5.1.141). Catalysed by heme o synthase: COX10 (104640279).
* Heme O <=> Heme A. Heme O + H2O + 2 Acceptor <=> Heme A + 2 Reduced acceptor (R07412, EC 1.17.99.9). Catalysed by heme a synthase: COX15 (104629938).
* 3-Phospho-D-glycerate <=> 3-Phospho-D-glyceroyl phosphate. ATP + 3-Phospho-D-glycerate <=> ADP + 3-Phospho-D-glyceroyl phosphate (R01512, EC 2.7.2.3). Catalysed by phosphoglycerate kinase: PGK1 (104637149).
* 3-Phospho-D-glycerate <=> 3-Phosphonooxypyruvate. 3-Phospho-D-glycerate + NAD+ <=> 3-Phosphonooxypyruvate + NADH + H+ (R01513, EC 1.1.1.95). Catalysed by D-3-phosphoglycerate dehydrogenase / 2-oxoglutarate reductase: PHGDH (104638219).
* L-Serine <=> Pyruvate. L-Serine <=> Pyruvate + Ammonia (R00220, EC 4.3.1.19). Catalysed by threonine dehydratase: 104630806.
* L-Serine <=> O-Phospho-L-serine. O-Phospho-L-serine + H2O <=> L-Serine + Orthophosphate (R00582, EC 3.1.3.3). Catalysed by phosphoserine phosphatase: PSPH (104639152).
* O-Phospho-L-serine <=> 3-Phosphonooxypyruvate. O-Phospho-L-serine + 2-Oxoglutarate <=> 3-Phosphonooxypyruvate + L-Glutamate (R04173, EC 2.6.1.52). Catalysed by phosphoserine aminotransferase: PSAT1 (104630227).
* L-Serine <=> L-Cysteine. L-Serine + Hydrogen sulfide <=> L-Cysteine + H2O (R00891, EC 4.2.1.22). Catalysed by cystathionine beta-synthase: 104638744, 104638745.
* L-Serine <=> L-Cystathionine. L-Serine + L-Homocysteine <=> L-Cystathionine + H2O (R01290, EC 4.2.1.22). Catalysed by cystathionine beta-synthase: 104638744, 104638745.
* L-Cystathionine <=> L-Cysteine. L-Cystathionine + H2O <=> L-Cysteine + Ammonia + 2-Oxobutanoate (R01001, EC 4.4.1.1). Catalysed by cystathionine gamma-lyase: CTH (104640118).
* L-Cystathionine <=> L-Homocysteine. L-Cystathionine + H2O <=> L-Homocysteine + Ammonia + Pyruvate (R01286, EC 4.4.1.13). Catalysed by kynurenine---oxoglutarate transaminase / cysteine-S-conjugate beta-lyase / glutamine---phenylpyruvate transaminase: KYAT3 (104630370), KYAT1 (104635957).
* L-Homocysteine <=> L-Methionine. 5-Methyltetrahydrofolate + L-Homocysteine <=> Tetrahydrofolate + L-Methionine (R00946, EC 2.1.1.13). Catalysed by 5-methyltetrahydrofolate--homocysteine methyltransferase: MTR (104629387).
* 2-Oxo-5-methylthiopentanoic acid <=> Homomethionine. 2-Oxo-5-methylthiopentanoic acid + L-Amino acid <=> Homomethionine + 2-Oxo acid (R08622, EC 2.6.1.-). Catalysed by branched-chain amino acid aminotransferase: BCAT1.
* L-Homocysteine <=> L-Methionine. Betaine + L-Homocysteine <=> N,N-Dimethylglycine + L-Methionine (R02821, EC 2.1.1.5). Catalysed by betaine-homocysteine S-methyltransferase: 104634490.
* D-Glycerate <=> 2-Phospho-D-glycerate. D-Glycerate + ATP <=> 2-Phospho-D-glycerate + ADP (R08572, EC 2.7.1.165). Catalysed by glycerate 2-kinase: GLYCTK (104638378).
* 2-Phospho-D-glycerate <=> Phosphoenolpyruvate. 2-Phospho-D-glycerate <=> Phosphoenolpyruvate + H2O (R00658, EC 4.2.1.11). Catalysed by enolase 1/2/3: ENO2 (104630063), ENO1 (104630394); enolase 4: ENO4 (104641134).
* 2-Phospho-D-glycerate <=> 3-Phospho-D-glycerate (R01518, EC 5.4.2.11). Catalysed by 2,3-bisphosphoglycerate-dependent phosphoglycerate mutase: PGAM1 (104629389); bisphosphoglycerate/phosphoglycerate mutase: BPGM (104639226).
* Ammonia <=> L-Glutamine. L-Glutamine + H2O <=> L-Glutamate + Ammonia (R00256, EC 3.5.1.2). Catalysed by glutaminase: GLS (104635516).
* L-Proline <=> (S)-1-Pyrroline-5-carboxylate. L-Proline + NAD+ <=> (S)-1-Pyrroline-5-carboxylate + NADH + H+ (R01248, EC 1.5.1.2). Catalysed by pyrroline-5-carboxylate reductase: PYCR3 (104629144), PYCR1 (104630631).
* L-Proline <=> (S)-1-Pyrroline-5-carboxylate. L-Proline + NADP+ <=> (S)-1-Pyrroline-5-carboxylate + NADPH + H+ (R01251, EC 1.5.1.2). Catalysed by pyrroline-5-carboxylate reductase: PYCR3, PYCR1.
* L-Proline <=> (S)-1-Pyrroline-5-carboxylate. L-Proline + Quinone <=> (S)-1-Pyrroline-5-carboxylate + Hydroquinone (R01253, EC 1.5.5.2). Catalysed by proline dehydrogenase: PRODH (104638675).
* ATP + Glycerol <=> ADP + sn-Glycerol 3-phosphate (R00847, EC 2.7.1.30). Catalysed by glycerol kinase: GK (104641035).
* ADP <=> ATP. ATP + H2O <=> ADP + Orthophosphate (R00086, EC 3.6.1.15, 3.6.1.5, 3.6.1.-). Catalysed by adenosinetriphosphatase: ENTPD2 (104638748); apyrase: 104634551, 104634553, ENTPD3 (104638776), ENTPD1 (104640922); nucleoside-triphosphatase: NTPCR (104630788).
* Links 1-Acylglycerol and Glycerol. 1-Acylglycerol + H2O <=> Glycerol + Fatty acid (R01351, EC 3.1.1.23). Catalysed by acylglycerol lipase: MGLL (104637466).
* Links Glycerol and D-Glyceraldehyde. Glycerol + NAD+ <=> D-Glyceraldehyde + NADH + H+ (R01036, EC 1.1.1.21). Catalysed by aldehyde reductase: 104632186, 104632770, 104640134, 104640135.
* Links D-Glyceraldehyde and D-Glycerate. D-Glyceraldehyde + NAD+ + H2O <=> D-Glycerate + NADH + H+ (R01752, EC 1.2.1.3). Catalysed by aldehyde dehydrogenase (NAD+): ALDH2; aldehyde dehydrogenase family 9 member A1: ALDH9A1; aldehyde dehydrogenase family 7 member A1: ALDH7A1.
* Links Glycerol and Triacylglycerol. Glycerol + Fatty acid <=> Triacylglycerol (R01350, EC 3.1.1.34). Catalysed by lipoprotein lipase: LPL (104642009).
* Links Triacylglycerol and 1,2-Diacyl-sn-glycerol. Triacylglycerol + H2O <=> 1,2-Diacyl-sn-glycerol + Fatty acid (R02250, EC 3.1.1.3). Catalysed by bile salt-stimulated lipase: CEL (104637497); pancreatic triacylglycerol lipase: 104644097; pancreatic lipase-related protein 3: 104644098, 104644100; patatin-like phospholipase domain-containing protein 2: 104634617, PNPLA2 (104635585); hepatic triacylglycerol lipase: LIPC (104637804); endothelial lipase: LIPG (104634872).
* 1,2-Diacyl-sn-glycerol <=> Phosphatidate. Phosphatidate + H2O <=> 1,2-Diacyl-sn-glycerol + Orthophosphate (R02239, EC 3.1.3.4). Catalysed by phospholipid phosphatase: PLPP2 (104629985), PLPP1 (104634135), PLPP3 (104637235); phosphatidate phosphatase LPIN: LPIN2 (104629640), LPIN1 (104629939); diacylglycerol diphosphate phosphatase / phosphatidate phosphatase: PPAPDC1A (104632097).
* Phosphatidylserine <=> Phosphatidylethanolamine. Phosphatidylserine <=> Phosphatidylethanolamine + CO2 (R02055, EC 4.1.1.65). Catalysed by phosphatidylserine decarboxylase: PISD (104639138).
* Phosphatidylethanolamine <=> Phosphatidate. Phosphatidylethanolamine + H2O <=> Ethanolamine + Phosphatidate (R02051, EC 3.1.4.4). Catalysed by phospholipase D1/2: PLD1 (104642932); phospholipase D3/4: PLD3 (104630678), PLD4 (104638688).
* Phosphatidate <=> CDP-diacylglycerol. CTP + Phosphatidate <=> Diphosphate + CDP-diacylglycerol (R01799, EC 2.7.7.41). Catalysed by phosphatidate cytidylyltransferase: CDS1 (104636284), CDS2 (104643946).
* Phosphatidylcholine <=> Phosphatidate. Phosphatidylcholine + H2O <=> Phosphatidate + Choline (R01310, EC 3.1.4.4). Catalysed by phospholipase D1/2: PLD1; phospholipase D3/4: PLD3, PLD4.
* Phosphatidate <=> 1-Acyl-sn-glycerol 3-phosphate. Phosphatidate + CoA <=> 1-Acyl-sn-glycerol 3-phosphate + Acyl-CoA (R02241, EC 2.3.1.51). Catalysed by lysophosphatidate acyltransferase: AGPAT2 (104633252), 104633579, 104635065; lysocardiolipin and lysophospholipid acyltransferase: LCLAT1 (104632920); lysophospholipid acyltransferase 1/2: MBOAT1 (104637847), MBOAT2 (104642003); lysophosphatidic acid acyltransferase / lysophosphatidylinositol acyltransferase: AGPAT3 (104630539), AGPAT4 (104636502).
* 1,2-Diacyl-sn-glycerol <=> Phosphatidate. ATP + 1,2-Diacyl-sn-glycerol <=> ADP + Phosphatidate (R02240, EC 2.7.1.107). Catalysed by diacylglycerol kinase (ATP): DGKE (104629548), DGKI (104632061), 104637016, DGKD (104638513), DGKZ (104639101).
* Links Triacylglycerol and 1,2-Diacyl-sn-glycerol. Triacylglycerol + CoA <=> 1,2-Diacyl-sn-glycerol + Acyl-CoA (R02251, EC 2.3.1.20). Catalysed by diacylglycerol O-acyltransferase 2: DGAT2 (104640377).

The pathway described above: Biosynthesis of secondary metabolites - Balearica regulorum gibbericeps (East African grey crowned-crane)
KEGG pathway breg01110
Class: Pathway map
